caujManual5a (davinsaviro/21soilGEMs): Tetracycline biosynthesis
Organism: an organism or community that the file does not name
7 reactions and 13 genes.

1. anhydrotetracycline,NADPH:oxygen oxidoreductase (6-hydroxylating) (R04060), EC 1.14.13.38
   NADPH + Oxygen + H+ + Anhydrotetracycline <-> H2O + NADP+ + 5a,11a-Dehydrotetracycline  (cytoplasm)
   Genes: Cau_ji_chr_4142
   Note: Included by getKEGGModelForOrganism (using HMMs)

2. 5a,11a-dehydrotetracycline,NADPH:oxygen oxidoreductase (5-hydroxylating) (R09198), EC 1.14.13.234
   NADPH + Oxygen + H+ + 5a,11a-Dehydrotetracycline <-> H2O + NADP+ + 5a,11a-Dehydrooxytetracycline  (cytoplasm)
   Genes: Cau_ji_chr_4142
   Note: Included by getKEGGModelForOrganism (using HMMs)

3. 4-hydroxy-6-methylpretetramide,NADPH:oxygen oxidoreductase (12a-hydroxylating) (R05462), EC 1.14.13.233
   NADPH + Oxygen + H+ + 4-Hydroxy-6-methylpretetramide <-> H2O + NADP+ + 4-Keto-anhydrotetracycline  (cytoplasm)
   Genes: Cau_ji_chr_0692
   Note: Included by getKEGGModelForOrganism (using HMMs)

4. 6-methylpretetramide,NADPH:oxygen oxidoreductase (4,12a-hydroxylating) (R09190), EC 1.14.13.232, 1.14.13.233
   2 NADPH + 2 Oxygen + 2 H+ + 6-Methylpretetramide <-> 2 H2O + 2 NADP+ + 4-Keto-anhydrotetracycline  (cytoplasm)
   Genes: Cau_ji_chr_0692
   Note: Included by getKEGGModelForOrganism (using HMMs)

5. S-adenosyl-L-methionine:pretetramid C-methyltransferase (R09189), EC 2.1.1.-
   S-Adenosyl-L-methionine + Pretetramid <-> S-Adenosyl-L-homocysteine + 6-Methylpretetramide  (cytoplasm)
   Genes: Cau_ji_pla_0237
   Note: Included by getKEGGModelForOrganism (using HMMs)

6. malonyl-CoA:malonamoyl-[acyl-carrier protein] malonyltransferase (R11516), EC 2.3.1.260
   8 Malonyl-CoA + Malonamoyl-[acyl-carrier protein] <-> 8 CoA + 8 CO2 + 18-Carbamoyl-3,5,7,9,11,13,15,17-octaoxooctadecanoyl-[acp]  (cytoplasm)
   Genes: Cau_ji_chr_2160
   Note: Included by getKEGGModelForOrganism (using HMMs)

7. rxn07132 (R06642), EC 1.1.1.-
   NADPH + H+ + 18-Carbamoyl-3,5,7,9,11,13,15,17-octaoxooctadecanoyl-[acp] <-> NADP+ + C-9 Reduced nonaketamide  (cytoplasm)
   Genes: Cau_ji_chr_3113 or Cau_ji_chr_0554 or Cau_ji_chr_0397 or Cau_ji_chr_3969 or Cau_ji_chr_2158 or Cau_ji_chr_2968 or Cau_ji_chr_1169 or Cau_ji_chr_0119 or Cau_ji_chr_2794
   Note: Included by getKEGGModelForOrganism (using HMMs)